One subsystem of iAB965_mfa_version (AJBones/PhD-Models), a genome-scale metabolic model of an organism or community that the file does not name: 3 reactions and 4 genes.

1. ferredoxin hydrogenase
   Reduced ferredoxin + 2 H+ → Oxidized ferredoxin + H2  (cytoplasm)
   Genes: gp_Cbei___ZERO____THREE____TWO____SEVEN__ or gp_Cbei___FOUR____ZERO____ZERO____ZERO__ or gp_Cbei___THREE____SEVEN____NINE____SIX__

2. ferredoxin-NAD+ reductase
   Reduced ferredoxin + H+ + NAD+ ⇌ Oxidized ferredoxin + NADH  (cytoplasm)

3. ferredoxin-NADP+ reductase
   Reduced ferredoxin + H+ + NADP+ → Oxidized ferredoxin + NADPH  (cytoplasm)
   Genes: Cbei_0661\\xa0Cbei_2182

Genes: gp_Cbei___ZERO____THREE____TWO____SEVEN__, gp_Cbei___FOUR____ZERO____ZERO____ZERO__, gp_Cbei___THREE____SEVEN____NINE____SIX__, Cbei_0661\\xa0Cbei_2182

Subsystem: H2 Synthesis